Pathway: Fatty acid metabolism - Bacteroides uniformis
KEGG pathway bun01212
Organism: Bacteroides uniformis (Prokaryotes > Bacteria > Bacteroidota > Bacteroides)
Projected from a reference pathway through KEGG orthologs, so not all of it need apply to this organism.
Class: Pathway map

Fatty acid biosynthesis, elongation (module M00083, complete in this genome)
1) Acetyl-[acyl-carrier protein] + Malonyl-[acyl-carrier protein] => Acetoacetyl-[acp]. Acetyl-[acyl-carrier protein] + Malonyl-[acyl-carrier protein] <=> Acetoacetyl-[acp] + CO2 + Acyl-carrier protein (R04355, EC 2.3.1.179). Catalysed by 3-oxoacyl-[acyl-carrier-protein] synthase II: Bun01g_09700.
2) Acetoacetyl-[acp] => (3R)-3-Hydroxybutanoyl-[acyl-carrier protein]. (3R)-3-Hydroxybutanoyl-[acyl-carrier protein] + NADP+ <=> Acetoacetyl-[acp] + NADPH + H+ (R04533, EC 1.1.1.100). Catalysed by 3-oxoacyl-[acyl-carrier protein] reductase: Bun01g_12090, Bun01g_24240.
3) (3R)-3-Hydroxybutanoyl-[acyl-carrier protein] => But-2-enoyl-[acyl-carrier protein]. (3R)-3-Hydroxybutanoyl-[acyl-carrier protein] <=> But-2-enoyl-[acyl-carrier protein] + H2O (R04428, EC 4.2.1.59). Catalysed by UDP-3-O-[3-hydroxymyristoyl] N-acetylglucosamine deacetylase / 3-hydroxyacyl-[acyl-carrier-protein] dehydratase: lpxC_fabZ (Bun01g_16620).
4) But-2-enoyl-[acyl-carrier protein] => Butyryl-[acp]. Butyryl-[acp] + NAD+ <=> But-2-enoyl-[acyl-carrier protein] + NADH + H+ (R04429, EC 1.3.1.9). Catalysed by enoyl-[acyl-carrier protein] reductase I: Bun01g_15920; enoyl-[acyl-carrier protein] reductase II: Bun01g_30510. Alternatively: Butyryl-[acp] + NADP+ <=> But-2-enoyl-[acyl-carrier protein] + NADPH + H+ (R04430, EC 1.3.1.10). Catalysed by enoyl-[acyl-carrier protein] reductase I: Bun01g_15920.
5) Butyryl-[acp] + Malonyl-[acyl-carrier protein] => 3-Oxohexanoyl-[acp]. Butyryl-[acp] + Malonyl-[acyl-carrier protein] <=> 3-Oxohexanoyl-[acp] + CO2 + Acyl-carrier protein (R04952, EC 2.3.1.179). Catalysed by 3-oxoacyl-[acyl-carrier-protein] synthase II: Bun01g_09700.
6) 3-Oxohexanoyl-[acp] => (3R)-3-Hydroxyhexanoyl-[acyl-carrier protein]. (3R)-3-Hydroxyhexanoyl-[acyl-carrier protein] + NADP+ <=> 3-Oxohexanoyl-[acp] + NADPH + H+ (R04953, EC 1.1.1.100). Catalysed by 3-oxoacyl-[acyl-carrier protein] reductase: Bun01g_12090, Bun01g_24240.
7) (3R)-3-Hydroxyhexanoyl-[acyl-carrier protein] => trans-Hex-2-enoyl-[acp]. (3R)-3-Hydroxyhexanoyl-[acyl-carrier protein] <=> trans-Hex-2-enoyl-[acp] + H2O (R04954, EC 4.2.1.59). Catalysed by UDP-3-O-[3-hydroxymyristoyl] N-acetylglucosamine deacetylase / 3-hydroxyacyl-[acyl-carrier-protein] dehydratase: lpxC_fabZ.
8) trans-Hex-2-enoyl-[acp] => Hexanoyl-[acp]. Hexanoyl-[acp] + NAD+ <=> trans-Hex-2-enoyl-[acp] + NADH + H+ (R04955, EC 1.3.1.9). Catalysed by enoyl-[acyl-carrier protein] reductase I: Bun01g_15920; enoyl-[acyl-carrier protein] reductase II: Bun01g_30510. Alternatively: Hexanoyl-[acp] + NADP+ <=> trans-Hex-2-enoyl-[acp] + NADPH + H+ (R04956, EC 1.3.1.10). Catalysed by enoyl-[acyl-carrier protein] reductase I: Bun01g_15920.
9) Hexanoyl-[acp] + Malonyl-[acyl-carrier protein] => 3-Oxooctanoyl-[acp]. Hexanoyl-[acp] + Malonyl-[acyl-carrier protein] <=> 3-Oxooctanoyl-[acp] + CO2 + Acyl-carrier protein (R04957, EC 2.3.1.179). Catalysed by 3-oxoacyl-[acyl-carrier-protein] synthase II: Bun01g_09700.
10) 3-Oxooctanoyl-[acp] => (3R)-3-Hydroxyoctanoyl-[acyl-carrier protein]. (3R)-3-Hydroxyoctanoyl-[acyl-carrier protein] + NADP+ <=> 3-Oxooctanoyl-[acp] + NADPH + H+ (R04536, EC 1.1.1.100). Catalysed by 3-oxoacyl-[acyl-carrier protein] reductase: Bun01g_12090, Bun01g_24240.
11) (3R)-3-Hydroxyoctanoyl-[acyl-carrier protein] => trans-Oct-2-enoyl-[acp]. (3R)-3-Hydroxyoctanoyl-[acyl-carrier protein] <=> trans-Oct-2-enoyl-[acp] + H2O (R04537, EC 4.2.1.59). Catalysed by UDP-3-O-[3-hydroxymyristoyl] N-acetylglucosamine deacetylase / 3-hydroxyacyl-[acyl-carrier-protein] dehydratase: lpxC_fabZ.
12) trans-Oct-2-enoyl-[acp] => Octanoyl-[acp]. Octanoyl-[acp] + NAD+ <=> trans-Oct-2-enoyl-[acp] + NADH + H+ (R04958, EC 1.3.1.9). Catalysed by enoyl-[acyl-carrier protein] reductase I: Bun01g_15920; enoyl-[acyl-carrier protein] reductase II: Bun01g_30510. Alternatively: Octanoyl-[acp] + NADP+ <=> trans-Oct-2-enoyl-[acp] + NADPH + H+ (R04959, EC 1.3.1.10). Catalysed by enoyl-[acyl-carrier protein] reductase I: Bun01g_15920.
13) Octanoyl-[acp] + Malonyl-[acyl-carrier protein] => 3-Oxodecanoyl-[acp]. Octanoyl-[acp] + Malonyl-[acyl-carrier protein] <=> 3-Oxodecanoyl-[acp] + CO2 + Acyl-carrier protein (R04960, EC 2.3.1.179). Catalysed by 3-oxoacyl-[acyl-carrier-protein] synthase II: Bun01g_09700.
14) 3-Oxodecanoyl-[acp] => (3R)-3-Hydroxydecanoyl-[acyl-carrier protein]. (3R)-3-Hydroxydecanoyl-[acyl-carrier protein] + NADP+ <=> 3-Oxodecanoyl-[acp] + NADPH (R04534, EC 1.1.1.100). Catalysed by 3-oxoacyl-[acyl-carrier protein] reductase: Bun01g_12090, Bun01g_24240.
15) (3R)-3-Hydroxydecanoyl-[acyl-carrier protein] => trans-Dec-2-enoyl-[acp]. (3R)-3-Hydroxydecanoyl-[acyl-carrier protein] <=> trans-Dec-2-enoyl-[acp] + H2O (R04535, EC 4.2.1.59). Catalysed by UDP-3-O-[3-hydroxymyristoyl] N-acetylglucosamine deacetylase / 3-hydroxyacyl-[acyl-carrier-protein] dehydratase: lpxC_fabZ.
16) trans-Dec-2-enoyl-[acp] => Decanoyl-[acp]. Decanoyl-[acp] + NAD+ <=> trans-Dec-2-enoyl-[acp] + NADH + H+ (R04961, EC 1.3.1.9). Catalysed by enoyl-[acyl-carrier protein] reductase I: Bun01g_15920; enoyl-[acyl-carrier protein] reductase II: Bun01g_30510. Alternatively: Decanoyl-[acp] + NADP+ <=> trans-Dec-2-enoyl-[acp] + NADPH + H+ (R04962, EC 1.3.1.10). Catalysed by enoyl-[acyl-carrier protein] reductase I: Bun01g_15920.
17) Decanoyl-[acp] + Malonyl-[acyl-carrier protein] => 3-Oxododecanoyl-[acp]. Decanoyl-[acp] + Malonyl-[acyl-carrier protein] <=> 3-Oxododecanoyl-[acp] + CO2 + Acyl-carrier protein (R04963, EC 2.3.1.179). Catalysed by 3-oxoacyl-[acyl-carrier-protein] synthase II: Bun01g_09700.
18) 3-Oxododecanoyl-[acp] => (3R)-3-Hydroxydodecanoyl-[acyl-carrier protein]. (3R)-3-Hydroxydodecanoyl-[acyl-carrier protein] + NADP+ <=> 3-Oxododecanoyl-[acp] + NADPH + H+ (R04964, EC 1.1.1.100). Catalysed by 3-oxoacyl-[acyl-carrier protein] reductase: Bun01g_12090, Bun01g_24240.
19) (3R)-3-Hydroxydodecanoyl-[acyl-carrier protein] => trans-Dodec-2-enoyl-[acp]. (3R)-3-Hydroxydodecanoyl-[acyl-carrier protein] <=> trans-Dodec-2-enoyl-[acp] + H2O (R04965, EC 4.2.1.59). Catalysed by UDP-3-O-[3-hydroxymyristoyl] N-acetylglucosamine deacetylase / 3-hydroxyacyl-[acyl-carrier-protein] dehydratase: lpxC_fabZ.
20) trans-Dodec-2-enoyl-[acp] => Dodecanoyl-[acyl-carrier protein]. Dodecanoyl-[acyl-carrier protein] + NAD+ <=> trans-Dodec-2-enoyl-[acp] + NADH + H+ (R04724, EC 1.3.1.9). Catalysed by enoyl-[acyl-carrier protein] reductase I: Bun01g_15920; enoyl-[acyl-carrier protein] reductase II: Bun01g_30510. Alternatively: Dodecanoyl-[acyl-carrier protein] + NADP+ <=> trans-Dodec-2-enoyl-[acp] + NADPH + H+ (R04725, EC 1.3.1.10). Catalysed by enoyl-[acyl-carrier protein] reductase I: Bun01g_15920.
21) Dodecanoyl-[acyl-carrier protein] + Malonyl-[acyl-carrier protein] => 3-Oxotetradecanoyl-[acp]. Dodecanoyl-[acyl-carrier protein] + Malonyl-[acyl-carrier protein] <=> 3-Oxotetradecanoyl-[acp] + CO2 + Acyl-carrier protein (R04726, EC 2.3.1.179). Catalysed by 3-oxoacyl-[acyl-carrier-protein] synthase II: Bun01g_09700.
22) 3-Oxotetradecanoyl-[acp] => (3R)-3-Hydroxytetradecanoyl-[acyl-carrier protein]. (3R)-3-Hydroxytetradecanoyl-[acyl-carrier protein] + NADP+ <=> 3-Oxotetradecanoyl-[acp] + NADPH + H+ (R04566, EC 1.1.1.100). Catalysed by 3-oxoacyl-[acyl-carrier protein] reductase: Bun01g_12090, Bun01g_24240.
23) (3R)-3-Hydroxytetradecanoyl-[acyl-carrier protein] => trans-Tetradec-2-enoyl-[acp]. (3R)-3-Hydroxytetradecanoyl-[acyl-carrier protein] <=> trans-Tetradec-2-enoyl-[acp] + H2O (R04568, EC 4.2.1.59). Catalysed by UDP-3-O-[3-hydroxymyristoyl] N-acetylglucosamine deacetylase / 3-hydroxyacyl-[acyl-carrier-protein] dehydratase: lpxC_fabZ.
24) trans-Tetradec-2-enoyl-[acp] => Tetradecanoyl-[acp]. Tetradecanoyl-[acp] + NAD+ <=> trans-Tetradec-2-enoyl-[acp] + NADH + H+ (R04966, EC 1.3.1.9). Catalysed by enoyl-[acyl-carrier protein] reductase I: Bun01g_15920; enoyl-[acyl-carrier protein] reductase II: Bun01g_30510. Alternatively: Tetradecanoyl-[acp] + NADP+ <=> trans-Tetradec-2-enoyl-[acp] + NADPH + H+ (R04967, EC 1.3.1.10). Catalysed by enoyl-[acyl-carrier protein] reductase I: Bun01g_15920.
25) Tetradecanoyl-[acp] + Malonyl-[acyl-carrier protein] => 3-Oxohexadecanoyl-[acp]. Tetradecanoyl-[acp] + Malonyl-[acyl-carrier protein] <=> 3-Oxohexadecanoyl-[acp] + CO2 + Acyl-carrier protein (R04968, EC 2.3.1.179). Catalysed by 3-oxoacyl-[acyl-carrier-protein] synthase II: Bun01g_09700.
26) 3-Oxohexadecanoyl-[acp] => (3R)-3-Hydroxypalmitoyl-[acyl-carrier protein]. (3R)-3-Hydroxypalmitoyl-[acyl-carrier protein] + NADP+ <=> 3-Oxohexadecanoyl-[acp] + NADPH + H+ (R04543, EC 1.1.1.100). Catalysed by 3-oxoacyl-[acyl-carrier protein] reductase: Bun01g_12090, Bun01g_24240.
27) (3R)-3-Hydroxypalmitoyl-[acyl-carrier protein] => trans-Hexadec-2-enoyl-[acp]. (3R)-3-Hydroxypalmitoyl-[acyl-carrier protein] <=> trans-Hexadec-2-enoyl-[acp] + H2O (R04544, EC 4.2.1.59). Catalysed by UDP-3-O-[3-hydroxymyristoyl] N-acetylglucosamine deacetylase / 3-hydroxyacyl-[acyl-carrier-protein] dehydratase: lpxC_fabZ.
28) trans-Hexadec-2-enoyl-[acp] => Hexadecanoyl-[acp]. Hexadecanoyl-[acp] + NAD+ <=> trans-Hexadec-2-enoyl-[acp] + NADH + H+ (R04969, EC 1.3.1.9). Catalysed by enoyl-[acyl-carrier protein] reductase I: Bun01g_15920; enoyl-[acyl-carrier protein] reductase II: Bun01g_30510. Alternatively: Hexadecanoyl-[acp] + NADP+ <=> trans-Hexadec-2-enoyl-[acp] + NADPH + H+ (R04970, EC 1.3.1.10). Catalysed by enoyl-[acyl-carrier protein] reductase I: Bun01g_15920.

Fatty acid biosynthesis, initiation (module M00082, partly present)
1) Acetyl-CoA => Malonyl-CoA. ATP + Acetyl-CoA + HCO3- <=> ADP + Orthophosphate + Malonyl-CoA (R00742, EC 6.4.1.2). Catalysed by acetyl-CoA carboxylase, biotin carboxylase subunit: Bun01g_25630.
2) Malonyl-CoA => Malonyl-[acyl-carrier protein]. Malonyl-CoA + Acyl-carrier protein <=> CoA + Malonyl-[acyl-carrier protein] (R01626, EC 2.3.1.39). Catalysed by [acyl-carrier-protein] S-malonyltransferase: Bun01g_27360.
3) From the substrate of step 1: Acetyl-CoA => Acetyl-[acyl-carrier protein]. Reaction R01624. No gene is listed for this step.
4) Acetyl-[acyl-carrier protein] + Malonyl-[acyl-carrier protein] => Acetoacetyl-[acp]. Reaction R04355 (Bun01g_09700), as in step 1 of module M00083.
- Alternative to steps 3-4: Acetyl-CoA + Malonyl-[acyl-carrier protein] => Acetoacetyl-[acp]. Acetyl-CoA + Malonyl-[acyl-carrier protein] <=> Acetoacetyl-[acp] + CoA + CO2 (R10707, EC 2.3.1.180). Catalysed by 3-oxoacyl-[acyl-carrier-protein] synthase III: fabH (Bun01g_01880), Bun01g_24220, fabH1 (Bun01g_32000).

Further reactions
- Hexadecanoic acid => Palmitoyl-CoA. ATP + Hexadecanoic acid + CoA <=> AMP + Palmitoyl-CoA + Diphosphate (R01280, EC 6.2.1.3). Catalysed by long-chain-fatty-acid---CoA ligase: Bun01g_00100, Bun01g_04280, Bun01g_23340, Bun01g_28650.
- Hexadecanoyl-[acp] => 3-Oxostearoyl-[acp]. Hexadecanoyl-[acp] + Malonyl-[acyl-carrier protein] <=> 3-Oxostearoyl-[acp] + Acyl-carrier protein + CO2 (R07762, EC 2.3.1.179). Catalysed by 3-oxoacyl-[acyl-carrier-protein] synthase II: Bun01g_09700.
- 3-Oxostearoyl-[acp] => (3R)-3-Hydroxyoctadecanoyl-[acyl-carrier protein]. 3-Oxostearoyl-[acp] + NADPH + H+ <=> (3R)-3-Hydroxyoctadecanoyl-[acyl-carrier protein] + NADP+ (R07763, EC 1.1.1.100). Catalysed by 3-oxoacyl-[acyl-carrier protein] reductase: Bun01g_12090, Bun01g_24240.
- (2E)-Octadecenoyl-[acp] => Octadecanoyl-[acyl-carrier protein]. (2E)-Octadecenoyl-[acp] + NADH + H+ <=> Octadecanoyl-[acyl-carrier protein] + NAD+ (R07765, EC 1.3.1.9). Catalysed by enoyl-[acyl-carrier protein] reductase I: Bun01g_15920; enoyl-[acyl-carrier protein] reductase II: Bun01g_30510.

Modules complete in this genome
- beta-Oxidation, acyl-CoA synthesis (M00086)
- Fatty acid biosynthesis, elongation (M00083)
